Dioxin degradation in Clostridium botulinum (strain H04402 065 / Type A5)
Subsystem of Path2Models BMID000000142836, a genome-scale metabolic model of Clostridium botulinum (strain H04402 065 / Type A5). It holds 1 reaction and 1 gene.
The model assigns no subsystems; reactions are grouped by the KEGG pathway of their KEGG reaction, so a group may be only a fragment of its pathway. Arrows are two-way because the pipeline did not curate directions.

1. acetaldehyde:NAD+ oxidoreductase (CoA-acetylating), EC 1.2.1.10
   H(+) + NADH(2-) + acetyl-CoA(4-) <=> CoA + acetaldehyde + NAD(+)  (intracellular)
   Genes: H04402_00353